Lactobacillus_SEED_model (SizheQiu/LbPtEPS): Arginine and proline metabolism
Organism: an organism or community that the file does not name
20 reactions and 16 genes.
The model file names no subsystems; reactions are grouped by the subsystem or pathway that their identifiers have in BiGG, VMH, KEGG or MetaCyc, so a group may be only a fragment of its pathway.

1. ATP:L-glutamate 5-phosphotransferase, EC 2.7.2.11
   ATP + L-Glutamate <=> ADP + L-Glutamyl 5-phosphate  (cytosol_0)
   Genes: 1_14

2. L glutamate 5 semialdehyde NADP plus 5 oxidoreductase phosphorylating, EC 1.2.1.41
   NADPH + H+ + L-Glutamyl 5-phosphate => NADP + Phosphate + L-Glutamate5-semialdehyde  (cytosol_0)
   Genes: 1_15

3. L-glutamate 5-semialdehyde dehydratase (spontaneous)
   L-Glutamate5-semialdehyde => H2O + H+ + 1-Pyrroline-5-carboxylate  (cytosol_0)
   Genes: unknown gene

4. L-Proline:NADP+ 5-oxidoreductase, EC 1.5.1.2
   NADP + L-Proline <=> NADPH + 2 H+ + 1-Pyrroline-5-carboxylate  (cytosol_0)
   Genes: 1_461

5. L-Proline:NAD+ 5-oxidoreductase, EC 1.5.1.2
   NAD + L-Proline <=> NADH + 2 H+ + 1-Pyrroline-5-carboxylate  (cytosol_0)
   Genes: 1_461

6. L-Ornithine:2-oxo-acid aminotransferase, EC 2.6.1.13
   L-Glutamate + L-Glutamate5-semialdehyde => Ornithine + 2-Oxoglutarate  (cytosol_0)
   Genes: unknown gene

7. N2-Acetyl-L-ornithine:L-glutamate N-acetyltransferase, EC 2.3.1.35
   L-Glutamate + N-Acetylornithine <=> Ornithine + N-Acetyl-L-glutamate  (cytosol_0)
   Genes: 1_429

8. L ornithine carboxy lyase putrescine forming, EC 4.1.1.17
   Ornithine + H+ => CO2 + Putrescine  (cytosol_0)
   Genes: 1_1473

9. L Arginine 4 aminobutanoate amidinotransferase, EC 2.1.4.1
   L-Arginine + GABA <=> Ornithine + 4-Guanidinobutanoate  (cytosol_0)
   Genes: 1_2995 or 1_2190

10. Carbamoyl-phosphate:L-ornithine carbamoyltransferase, EC 2.1.3.3
   Ornithine + Carbamoylphosphate => Phosphate + H+ + Citrulline  (cytosol_0)
   Genes: 1_432

11. Acetyl-CoA:L-glutamate N-acetyltransferase, EC 2.3.1.1
   Acetyl-CoA + L-Glutamate => CoA + H+ + N-Acetyl-L-glutamate  (cytosol_0)
   Genes: 1_429

12. Creatinine iminohydrolase, EC 3.5.4.1, 3.5.4.21
   H2O + H+ + Creatinine <=> NH3 + N-Methylhydantoin  (cytosol_0)
   Genes: 1_1256

13. 1-Pyrroline-4-hydroxy-2-carboxylate aminohydrolase (decyclizing), EC 3.5.4.22
   NH3 + 2,5-Dioxopentanoate => H2O + H+ + 1-Pyrroline-4-hydroxy-2-carboxylate  (cytosol_0)
   Genes: 1_1254

14. gamma-glutamyl-gamma aminobutyric acid dehydrogenase, EC 1.2.1.-
   H2O + NADP + gamma-glutamyl-gamma-butyraldehyde => NADPH + 2 H+ + gamma-Glutamyl-GABA  (cytosol_0)
   Genes: 1_2167

15. 4-Guanidinobutanamide amidohydrolase, EC 3.5.1.4
   H2O + 4-Guanidinobutanamide => NH3 + 4-Guanidinobutanoate  (cytosol_0)
   Genes: 1_360

16. carbamoyl-phosphate:N2-acetyl-L-ornithine carbamoyltransferase, EC 2.1.3.9
   Carbamoylphosphate + N-Acetylornithine => Phosphate + H+ + N-Acetyl-L-citrulline  (cytosol_0)
   Genes: 1_2994 or 1_861

17. 4-Aminobutyraldehyde:NAD+ oxidoreductase, EC 1.2.1.3
   H2O + NADP + 4-Aminobutanal => NADPH + 2 H+ + GABA  (cytosol_0)
   Genes: 1_42

18. 4-aminobutanal:NAD+ 1-oxidoreductase, EC 1.2.1.-, 1.2.1.19, 1.2.1.3
   H2O + NAD + 4-Aminobutanal => NADH + 2 H+ + GABA  (cytosol_0)
   Genes: 1_42 or 1_2167

19. rxn05126, EC 1.2.1.-
   H2O + NAD + gamma-glutamyl-gamma-butyraldehyde => NADH + 2 H+ + gamma-Glutamyl-GABA  (cytosol_0)
   Genes: 1_2167

20. N acetyl L glutamate 5 semialdehyde NADP plus 5 oxidoreductase phosphrylating, EC 1.2.1.38
   NADPH + H+ + n-acetylglutamyl-phosphate => NADP + Phosphate + 2-Acetamido-5-oxopentanoate  (cytosol_0)
   Genes: 1_428

Genes: 1_14, 1_429, 1_1256, 1_1473, 1_1254, 1_2167, 1_360, 1_461, 1_2994, 1_861, 1_2995, 1_2190, 1_42, 1_15, 1_428, 1_432